Cardiolipin Biosynthesis CL(i-12:0/i-13:0/i-14:0/i-21:0) (SMP0051545, PW052453)

Organism: Homo sapiens
Category: Disease

Summary
Cardiolipin (CL) is an important component of the inner mitochondrial membrane where it constitutes about 20% of the total lipid composition. It is essential for the optimal function of numerous enzymes that are involved in mitochondrial energy metabolism. (Wikipedia) Cardiolipin biosynthesis occurs mainly in the mitochondria, but there also exists an alternative synthesis route for CDP-diacylglycerol that takes place in the endoplasmic reticulum. This second route may supplement this pathway. All membrane-localized enzymes are coloured dark green in the image. First, dihydroxyacetone phosphate (or glycerone phosphate) from glycolysis is used by the cytosolic enzyme glycerol-3-phosphate dehydrogenase [NAD(+)] to synthesize sn-glycerol 3-phosphate. Second, the mitochondrial outer membrane enzyme glycerol-3-phosphate acyltransferase esterifies an acyl-group to the sn-1 position of sn-glycerol 3-phosphate to form 1-acyl-sn-glycerol 3-phosphate (lysophosphatidic acid or LPA). Third, the enzyme 1-acyl-sn-glycerol-3-phosphate acyltransferase converts LPA into phosphatidic acid (PA or 1,2-diacyl-sn-glycerol 3-phosphate) by esterifying an acyl-group to the sn-2 position of the glycerol backbone. PA is then transferred to the inner mitochondrial membrane to continue cardiolipin synthesis. Fourth, magnesium-dependent phosphatidate cytidylyltransferase catalyzes the conversion of PA into CDP-diacylglycerol. Fifth, CDP-diacylglycerol--glycerol-3-phosphate 3-phosphatidyltransferase synthesizes phosphatidylglycerophosphate (PGP). Sixth, phosphatidylglycerophosphatase and protein-tyrosine phosphatase dephosphorylates PGP to form phosphatidylglycerol (PG). Last, cardiolipin synthase catalyzes the synthesis of cardiolipin by transferring a phosphatidyl group from a second CDP-diacylglycerol to PG. It requires a divalent metal cation cofactor. Newly synthesized cardiolipins undergo remodeling, a process carried out by the enzyme tafazzin. A mutated tafazzin gene disrupts this post-synthetic remodeling and causes Barth syndrome (BTHS), an X-linked human disease (PMID: 16973164). BTHS patients seem to lack acyl specificity and consequently, many potential cardiolipin species can exist (PMID: 16226238).

Steps
1. NADH + Dihydroxyacetone phosphate + Hydrogen Ion => NAD + Glycerol 3-phosphate; catalysed by Glycerol-3-phosphate dehydrogenase [NAD(+)], cytoplasmic (GPD1)
2. Isododecanoyl-CoA + Glycerol 3-phosphate => Coenzyme A + LPA(i-12:0/0:0); catalysed by Glycerol-3-phosphate acyltransferase 1, mitochondrial (GPAM)
3. LPA(i-12:0/0:0) + Isotridecanoyl-CoA => PA(i-12:0/i-13:0) + Coenzyme A; catalysed by 1-acyl-sn-glycerol-3-phosphate acyltransferase epsilon (AGPAT5)
4. PA(i-12:0/i-13:0) + Cytidine triphosphate => Pyrophosphate + CDP-DG(i-12:0/i-13:0); catalysed by Phosphatidate cytidylyltransferase 2 (CDS2); EC 2.7.7.41
5. CDP-DG(i-12:0/i-13:0) + Glycerol 3-phosphate => Cytidine monophosphate + PGP(i-12:0/i-13:0); catalysed by CDP-diacylglycerol--glycerol-3-phosphate 3-phosphatidyltransferase, mitochondrial (PGS1); EC 2.7.8.5
6. Water + PGP(i-12:0/i-13:0) => PG(i-12:0/i-13:0) + Phosphate; catalysed by Phosphatidylglycerophosphatase and protein-tyrosine phosphatase 1 (PTPMT1)
7. PG(i-12:0/i-13:0) + CDP-DG(i-14:0/i-21:0) => Cytidine monophosphate + CL(i-12:0/i-13:0/i-14:0/i-21:0); catalysed by Cardiolipin synthase (CRLS1)

Linked pathways
Glycolysis via Dihydroxyacetone phosphate

Proteins
Phosphatidate cytidylyltransferase 2 (CDS2, O95674); Cardiolipin synthase (CRLS1, Q9UJA2); CDP-diacylglycerol--glycerol-3-phosphate 3-phosphatidyltransferase, mitochondrial (PGS1, Q32NB8); Glycerol-3-phosphate acyltransferase 1, mitochondrial (GPAM, Q9HCL2); Glycerol-3-phosphate dehydrogenase [NAD(+)], cytoplasmic (GPD1, P21695); Phosphatidylglycerophosphatase and protein-tyrosine phosphatase 1 (PTPMT1, Q8WUK0); 1-acyl-sn-glycerol-3-phosphate acyltransferase epsilon (AGPAT5, Q9NUQ2)

Metabolites
CDP-DG(i-12:0/i-13:0); CDP-DG(i-14:0/i-21:0); CL(i-12:0/i-13:0/i-14:0/i-21:0); Coenzyme A; Cytidine monophosphate; Cytidine triphosphate; Dihydroxyacetone phosphate; Glycerol 3-phosphate; Hydrogen Ion; Isododecanoyl-CoA; Isotridecanoyl-CoA; LPA(i-12:0/0:0); NAD; NADH; PA(i-12:0/i-13:0); PG(i-12:0/i-13:0); PGP(i-12:0/i-13:0); Phosphate; Pyrophosphate; Water

References
PMID 16678169, PMID 21173190, PMID 22409430, PMID 18238778, PMID 16460752, PMID 24549054, PMID 7772607, PMID 14702039, PMID 17974005